469618.10 (emmamglass/PATHGENN): Pyruvate metabolism
Organism: Fusobacterium varium ATCC 27725
9 reactions and 18 genes.
The model file names no subsystems; reactions are grouped by the subsystem or pathway that their identifiers have in BiGG, VMH, KEGG or MetaCyc, so a group may be only a fragment of its pathway.
Gene identifiers with a prefix, such as efc:EFAU004_01644, appear to be sequence matches in KEGG and can belong to other species.

reaction | equation | compartment | EC | gene rule | PMID
(R)-S-Lactoylglutathione methylglyoxal-lyase (isomerizing) | (R)-S-Lactoylglutathione ⇌ GSH + 2-Oxopropanal | cytosol | 4.4.1.5 | efc:EFAU004_01644 or coh:EAV92_14300 or cpor:BED41_12395 or fva:FV113G1_29440 | -
Glyoxalase Ii | H2O + (R)-S-Lactoylglutathione ⇌ D-Lactate + GSH + H+ | cytosol | 3.1.2.6 | ssch:LH95_06060 or haxi:HAALTHF_35130n or gac:GACE_1621 or fva:FV113G1_12090 | -
D-Lactate Dehydrogenase | NAD + D-Lactate ⇌ NADH + Pyruvate + H+ | cytosol | 1.1.1.28 | fgo:C4N16_07380 or ful:C4N20_06770 | -
NTP:pyruvate O2-phosphotransferase | NTP + Pyruvate ⇌ NDP + Phosphoenolpyruvate + H+ | cytosol | 2.7.1.40 | fva:FV113G1_15240 or fva:FV113G1_02380 | -
Ppdk | ATP + Phosphate + Pyruvate → PPi + AMP + Phosphoenolpyruvate + 2 H+ | cytosol | 2.7.9.1 | fva:FV113G1_27720 | -
L-Lactate Dehydrogenase (Ferricytochrome) | 2 Cytochrome c3+ + L-Lactate ⇌ 2 Cytochrome c2+ + Pyruvate + 2 H+ | cytosol | 1.1.2.3 | spiu:SPICUR_03650 | -
'malic' enzyme | NAD + L-Malate ⇌ NADH + CO2 + Pyruvate | cytosol | 1.1.1.38, 1.1.1.39 | fva:FV113G1_25060 | -
Pyruvate Formate Lyase | CoA + Pyruvate ⇌ Acetyl-CoA + Formate | cytosol | 2.3.1.54 | fva:FV113G1_01690 | -
Acetyl-CoA:propanoate CoA-transferase | Propionate + Acetyl-CoA ⇌ Acetate + Propionyl-CoA | cytosol | 2.8.3.1 | cpro:CPRO_16170 or fva:FV113G1_26860 | -

Genes: fva:FV113G1_15240, fva:FV113G1_02380, fva:FV113G1_27720, efc:EFAU004_01644, coh:EAV92_14300, cpor:BED41_12395, fva:FV113G1_29440, ssch:LH95_06060, haxi:HAALTHF_35130n, gac:GACE_1621, fva:FV113G1_12090, spiu:SPICUR_03650, fva:FV113G1_25060, cpro:CPRO_16170, fva:FV113G1_26860, fva:FV113G1_01690, fgo:C4N16_07380, ful:C4N20_06770